SRR9275175.asm1 (Gibbons-Lab/2021_microbiome_course_data): Sterol Biosynthesis
Organism: an organism or community that the file does not name
4 reactions and 1 gene.
The model file names no subsystems; reactions are grouped by the subsystem or pathway that their identifiers have in BiGG, VMH, KEGG or MetaCyc, so a group may be only a fragment of its pathway.

reaction | equation | compartment | EC | gene rule | PMID
Hydroxymethylglutaryl CoA reductase | CoA + R Mevalonate + 2 NADP+ ⇌ 2 H+ + Hydroxymethylglutaryl CoA + 2 NADPH | cytosol | 1.1.1.34 | - | -
Mevalonate kinase  atp | ATP + R Mevalonate → R 5 Phosphomevalonate + ADP + H+ | cytosol | 2.7.1.36 | k141_145_18 | -
Phosphomevalonate kinase | R 5 Phosphomevalonate + ATP → R 5 Diphosphomevalonate + ADP | cytosol | 2.7.4.2 | - | -
Diphosphomevalonate decarboxylase | R 5 Diphosphomevalonate + ATP → ADP + CO2 + Isopentenyl diphosphate + Phosphate | cytosol | 4.1.1.33 | - | -